380_genome (pavan-kumar-s/community_modelling): L-leucine degradation III
Organism: an organism or community that the file does not name
20 reactions and 6 genes.

1. Ethanol:NAD+ oxidoreductase (rxn00543_c0), EC 1.1.1.1
   NAD + Ethanol ⇌ H+ + NADH + Acetaldehyde  (cytosol)
   Genes: NODE_16_11568_10426 or NODE_3_194775_195821 or NODE_5_193755_192700 or NODE_6_270223_272793
   KEGG R00754; MetaNetX MNXR95725

2. Glycerol:NAD+ oxidoreductase (rxn00763_c0), EC 1.1.1.21, 1.1.1.139
   NAD + Glycerol ⇌ H+ + NADH + D-Glyceraldehyde  (cytosol)
   Genes: NODE_16_11568_10426 or NODE_21_24611_25450 or NODE_3_194775_195821 or NODE_5_193755_192700 or NODE_6_270223_272793
   KEGG R01036; MetaNetX MNXR95709

3. L-Leucine:2-oxoglutarate aminotransferase (rxn00806_c0), EC 2.6.1.6, 2.6.1.42
   2-Oxoglutarate + L-Leucine ⇌ L-Glutamate + 4MOP  (cytosol)
   Genes: NODE_3_55424_56425
   KEGG R01090; MetaNetX MNXR96229

4. L-Valine:2-oxoglutarate aminotransferase (rxn00903_c0), EC 2.6.1.6, 2.6.1.42
   2-Oxoglutarate + L-Valine ⇌ L-Glutamate + 3-Methyl-2-oxobutanoate  (cytosol)
   Genes: NODE_3_55424_56425
   KEGG R01214; MetaNetX MNXR96230

5. L-Isoleucine:2-oxoglutarate aminotransferase (rxn01575_c0), EC 2.6.1.6, 2.6.1.42
   2-Oxoglutarate + L-Isoleucine ⇌ L-Glutamate + 3MOP  (cytosol)
   Genes: NODE_3_55424_56425
   KEGG R02199; MetaNetX MNXR96228

6. Retinol:NAD+ oxidoreductase (rxn01530_c0), EC 1.1.1.1
   NAD + Retinol ⇌ H+ + NADH + Retinal  (cytosol)
   Genes: NODE_16_11568_10426 or NODE_3_194775_195821 or NODE_5_193755_192700 or NODE_6_270223_272793
   KEGG R02124; MetaNetX MNXR103439

7. Propane-1,3-diol:NAD+ 1-oxidoreductase (rxn01710_c0), EC 1.1.1.1
   H+ + NADH + Propanal ⇌ NAD + Optal  (cytosol)
   Genes: NODE_16_11568_10426 or NODE_3_194775_195821 or NODE_5_193755_192700 or NODE_6_270223_272793
   KEGG R02377; MetaNetX MNXR95727

8. Phenylethylalcohol:NAD+ oxidoreductase (rxn01902_c0), EC 1.1.1.1
   NAD + 2-phenylethanol ⇌ H+ + NADH + alpha-Tolualdehyde  (cytosol)
   Genes: NODE_16_11568_10426 or NODE_3_194775_195821 or NODE_5_193755_192700 or NODE_6_270223_272793
   KEGG R02611; MetaNetX MNXR95722

9. 4-Hydroxyphenylethanol:NAD+ oxidoreductase (rxn02996_c0), EC 1.1.1.1
   NAD + Tyrosol ⇌ H+ + NADH + 4-Hydroxyphenylacetaldehyde  (cytosol)
   Genes: NODE_16_11568_10426 or NODE_3_194775_195821 or NODE_5_193755_192700 or NODE_6_270223_272793
   KEGG R04304; MetaNetX MNXR108795

10. rxn03282 (rxn03282_c0), EC 1.1.1.1
   NAD + 5beta-Cholestane-3alpha,7alpha,26-triol ⇌ H+ + NADH + 3alpha,7alpha-Dihydroxy-5beta-cholestan-26-al  (cytosol)
   Genes: NODE_16_11568_10426 or NODE_3_194775_195821 or NODE_5_193755_192700 or NODE_6_270223_272793
   KEGG R04805; MetaNetX MNXR109129

11. 3,4-Dihydroxyphenylethyleneglycol:NAD+ oxidoreductase (rxn03333_c0), EC 1.1.1.1
   NAD + 3,4-Dihydroxyphenylethyleneglycol ⇌ H+ + NADH + 3,4-Dihydroxymandelaldehyde  (cytosol)
   Genes: NODE_16_11568_10426 or NODE_3_194775_195821 or NODE_5_193755_192700 or NODE_6_270223_272793
   KEGG R04880; MetaNetX MNXR94833

12. 3-Methylbutanol:NAD(P) oxidoreductase (rxn03955_c0), EC 1.1.1.1
   NAD + Isoamyl alcohol ⇌ H+ + NADH + 3-Methylbutanal  (cytosol)
   Genes: NODE_16_11568_10426 or NODE_3_194775_195821 or NODE_5_193755_192700 or NODE_6_270223_272793
   MetaNetX MNXR95720

13. 1-hydroxymethylnaphthalene:NAD+ oxidoreductase (rxn04726_c0), EC 1.1.1.1
   NAD + 1-Naphthalenemethanol ⇌ H+ + NADH + 1-Naphthaldehyde  (cytosol)
   Genes: NODE_16_11568_10426 or NODE_3_194775_195821 or NODE_5_193755_192700 or NODE_6_270223_272793
   KEGG R06917; MetaNetX MNXR110642

14. (2-naphthyl)methanol:NAD+ oxidoreductase (rxn04736_c0), EC 1.1.1.1
   NAD + (2-Naphthyl)methanol ⇌ H+ + NADH + 2-Naphthaldehyde  (cytosol)
   Genes: NODE_16_11568_10426 or NODE_3_194775_195821 or NODE_5_193755_192700 or NODE_6_270223_272793
   KEGG R06927; MetaNetX MNXR110652

15. Trichloroethanol:NAD+ oxidoreductase (rxn04908_c0), EC 1.1.1.1
   H+ + NADH + Chloral hydrate → H2O + NAD + Trichloroethanol  (cytosol)
   Genes: NODE_16_11568_10426 or NODE_3_194775_195821 or NODE_5_193755_192700 or NODE_6_270223_272793
   KEGG R07105; MetaNetX MNXR110813

16. alcophosphamide:NAD+ oxidoreductase (rxn11809_c0), EC 1.1.1.1
   H+ + NADH + Aldophosphamide ⇌ NAD + Alcophosphamide  (cytosol)
   Genes: NODE_16_11568_10426 or NODE_3_194775_195821 or NODE_5_193755_192700 or NODE_6_270223_272793
   KEGG R08281; MetaNetX MNXR111836

17. 2-phenyl-1,3-propanediol monocarbamate:NAD+ oxidoreductase (rxn11834_c0), EC 1.1.1.1
   NAD + 2-Phenyl-1,3-propanediol monocarbamate ⇌ H+ + NADH + 3-Carbamoyl-2-phenylpropionaldehyde  (cytosol)
   Genes: NODE_16_11568_10426 or NODE_3_194775_195821 or NODE_5_193755_192700 or NODE_6_270223_272793
   KEGG R08306; MetaNetX MNXR111858

18. 4-hydroxy-5-phenyltetrahydro-1,3-oxazin-2-one:NAD+ oxidoreductase (rxn11838_c0), EC 1.1.1.1
   NAD + 4-Hydroxy-5-phenyltetrahydro-1,3-oxazin-2-one ⇌ H+ + NADH + 5-Phenyl-1,3-oxazinane-2,4-dione  (cytosol)
   Genes: NODE_16_11568_10426 or NODE_3_194775_195821 or NODE_5_193755_192700 or NODE_6_270223_272793
   KEGG R08310; MetaNetX MNXR111862

19. trans-3-Chloro-2-propene-1-ol:NAD+ oxidoreductase (rxn14054_c0), EC 1.1.1.1
   NAD + trans-3-Chloro-2-propene-1-ol ⇌ H+ + NADH + 3-Chloroallyl aldehyde  (cytosol)
   Genes: NODE_16_11568_10426 or NODE_3_194775_195821 or NODE_5_193755_192700 or NODE_6_270223_272793
   KEGG R05233; MetaNetX MNXR109409

20. cis-3-Chloro-2-propene-1-ol:NAD+ oxidoreductase (rxn14089_c0), EC 1.1.1.1
   NAD + cis-3-Chloro-2-propene-1-ol ⇌ H+ + NADH + cis-3-Chloroallyl aldehyde  (cytosol)
   Genes: NODE_16_11568_10426 or NODE_3_194775_195821 or NODE_5_193755_192700 or NODE_6_270223_272793
   KEGG R05234; MetaNetX MNXR109410

Genes: NODE_16_11568_10426, NODE_3_194775_195821, NODE_5_193755_192700, NODE_6_270223_272793, NODE_21_24611_25450, NODE_3_55424_56425